glucosinolate biosynthesis from pentahomomethionine in an organism or community that the file does not name
Subsystem of L_lactis_NZ9000 (DriesClose/Validation-PaRMMoSaHN), a genome-scale metabolic model of an organism or community that the file does not name. It holds 7 reactions and 3 genes.

reaction | equation | compartment | EC | gene rule | PMID
L-Cysteine hydrogen-sulfide-lyase (deaminating; pyruvate-forming) | H2O + L-Cysteine → H+ + Pyruvate + NH3 + H2S | cytosol | 4.4.1.1, 4.2.1.15 | KDHFCO_00490 or KDHFCO_09215 or KDHFCO_11355 | -
L-Cystine L-Cysteine-lyase (deaminating) | H2O + L-Cystine ⇌ Pyruvate + NH3 + Thiocysteine | cytosol | 4.4.1.1, 4.2.1.15 | KDHFCO_00490 or KDHFCO_09215 or KDHFCO_11355 | -
Cystathionine L-homocysteine-lyase (deaminating) | H2O + Cystathionine → Pyruvate + NH3 + Homocysteine | cytosol | 4.4.1.13, 4.4.1.6, 4.4.1.8 | KDHFCO_00490 or KDHFCO_09215 | -
Selenocystathionine L-homocysteine-lyase (deaminating) | H2O + Selenocystathionine → Pyruvate + NH3 + Selenohomocysteine | cytosol | 4.4.1.13, 4.4.1.6, 4.4.1.8 | KDHFCO_00490 or KDHFCO_09215 | -
S-Alkyl-L-cysteine alkylthiol-lyase (deaminating) | H2O + H+ + S-Alkyl-L-cysteine → Pyruvate + NH3 + Alkyl thiol | cytosol | 4.4.1.13, 4.4.1.6, 4.4.1.8 | KDHFCO_00490 or KDHFCO_09215 | -
RS-CH2-CH(NH3+)COO- thiol-lyase (deaminating) | H2O + H+ + S-Aryl-L-cysteine → Pyruvate + NH3 + RSH | cytosol | 4.4.1.13, 4.4.1.6, 4.4.1.8 | KDHFCO_00490 or KDHFCO_09215 | -
L-cystathionine L-homocysteine-lyase (deaminating; pyruvate-forming) | H2O + (2R)-2-azaniumyl-4-{[(2R)-2-azaniumyl-2-carboxylatoethyl]sulfanyl}butanoate → Pyruvate + NH3 + Homocysteine | cytosol | 4.4.1.13, 4.4.1.6, 4.4.1.8 | KDHFCO_00490 or KDHFCO_09215 | -